A KEGG organism pathway
Organism: Picosynechococcus sp. PCC 7003 (Prokaryotes > Bacteria > Cyanobacteriota > Picosynechococcus)
The steps and any description are KEGG's general ones. This genome's genes are matched to them by orthology.

[Reaction sequence 1 (genes listed for only part of it)]
Step 1: Acetyl-CoA => Pyruvate. 2 Reduced ferredoxin + Acetyl-CoA + CO2 + 2 H+ <=> 2 Oxidized ferredoxin + Pyruvate + CoA (R01196, EC 1.2.7.1). Catalysed by pyruvate-ferredoxin/flavodoxin oxidoreductase: AWQ21_07335. Alternatively: Pyruvate + CoA + Oxidized flavodoxin <=> Acetyl-CoA + CO2 + Reduced flavodoxin (R10866, EC 1.2.8.1). Catalysed by pyruvate-ferredoxin/flavodoxin oxidoreductase: AWQ21_07335.
Step 2: Pyruvate => Phosphoenolpyruvate. ATP + Pyruvate + H2O <=> AMP + Phosphoenolpyruvate + Orthophosphate (R00199, EC 2.7.9.2). Catalysed by pyruvate, water dikinase: AWQ21_01255, AWQ21_01495.
Step 3: Phosphoenolpyruvate => Oxaloacetate. Orthophosphate + Oxaloacetate <=> H2O + Phosphoenolpyruvate + CO2 (R00345, EC 4.1.1.31). Catalysed by phosphoenolpyruvate carboxylase: AWQ21_07175.
Step 4: Oxaloacetate => (S)-Malate. (S)-Malate + NAD+ <=> Oxaloacetate + NADH + H+ (R00342, EC 1.1.1.37). Catalysed by malate dehydrogenase: AWQ21_10670.
Step 5: (S)-Malate <=> Fumarate. Reaction R01082. No gene is listed for this step.
Step 6: Fumarate <=> Succinate. Quinone + Succinate <=> Hydroquinone + Fumarate (R02164, EC 1.3.5.1). Catalysed by succinate dehydrogenase flavoprotein subunit: AWQ21_11635; succinate dehydrogenase iron-sulfur subunit: AWQ21_05680; succinate dehydrogenase cytochrome b subunit: AWQ21_05455.
Step 7: Succinate => Succinyl-CoA. ATP + Succinate + CoA <=> ADP + Orthophosphate + Succinyl-CoA (R00405, EC 6.2.1.5). Catalysed by succinyl-CoA synthetase alpha subunit: AWQ21_05175; succinyl-CoA synthetase beta subunit: AWQ21_05170.
Step 8: Succinyl-CoA => 2-Oxoglutarate. Reaction R01197. No gene is listed for this step.
Step 9: 2-Oxoglutarate => Isocitrate. Isocitrate + NADP+ <=> 2-Oxoglutarate + CO2 + NADPH + H+ (R00267, EC 1.1.1.42). Catalysed by isocitrate dehydrogenase: AWQ21_05440.
Step 10: Isocitrate => cis-Aconitate. Isocitrate <=> cis-Aconitate + H2O (R01900, EC 4.2.1.3). Catalysed by aconitate hydratase 2 / 2-methylisocitrate dehydratase: AWQ21_07770.
Step 11: cis-Aconitate => Citrate. Citrate <=> cis-Aconitate + H2O (R01325, EC 4.2.1.3). Catalysed by aconitate hydratase 2 / 2-methylisocitrate dehydratase: AWQ21_07770.
Step 12: Citrate => (3S)-Citryl-CoA. Reaction R01322. No gene is listed for this step.
Step 13: (3S)-Citryl-CoA => Oxaloacetate + Acetyl-CoA. Reaction R00354. No gene is listed for this step.

[Further reactions]
Acetyl-CoA => Malonyl-CoA. ATP + Acetyl-CoA + HCO3- <=> ADP + Orthophosphate + Malonyl-CoA (R00742, EC 6.4.1.2). Catalysed by acetyl-CoA carboxylase, biotin carboxylase subunit: AWQ21_10800; acetyl-CoA carboxylase carboxyl transferase subunit alpha: AWQ21_12320; acetyl-CoA carboxylase carboxyl transferase subunit beta: AWQ21_00285; acetyl-CoA carboxylase biotin carboxyl carrier protein: AWQ21_00250.
10-Formyltetrahydrofolate => 5,10-Methenyltetrahydrofolate. 5,10-Methenyltetrahydrofolate + H2O <=> 10-Formyltetrahydrofolate + H+ (R01655, EC 3.5.4.9). Catalysed by methylenetetrahydrofolate dehydrogenase (NADP+) / methenyltetrahydrofolate cyclohydrolase: AWQ21_05180.
5,10-Methenyltetrahydrofolate => 5,10-Methylenetetrahydrofolate. 5,10-Methylenetetrahydrofolate + NADP+ <=> 5,10-Methenyltetrahydrofolate + NADPH (R01220, EC 1.5.1.5). Catalysed by methylenetetrahydrofolate dehydrogenase (NADP+) / methenyltetrahydrofolate cyclohydrolase: AWQ21_05180.
5,10-Methylenetetrahydrofolate => 5-Methyltetrahydrofolate. 5-Methyltetrahydrofolate + NAD+ <=> 5,10-Methylenetetrahydrofolate + NADH + H+ (R07168, EC 1.5.1.54). Catalysed by methylenetetrahydrofolate reductase (NADH): AWQ21_00180.
Acetate => Acetyl-CoA. ATP + Acetate + CoA <=> AMP + Diphosphate + Acetyl-CoA (R00235, EC 6.2.1.1). Catalysed by acetyl-CoA synthetase: AWQ21_09270.

The pathway described above: Carbon fixation pathways in prokaryotes - Picosynechococcus sp. PCC 7003
KEGG pathway syl00720
Class: Metabolism > Energy metabolism
